One subsystem of ReBMGlcn (HelgeMonsson/MasterThesis), a genome-scale metabolic model of Escherichia coli str. K-12 substr. MG1655: 232 reactions and 231 genes (part 2 of 2).
The model file names no subsystems; reactions are grouped by the subsystem or pathway that their identifiers have in BiGG, VMH, KEGG or MetaCyc, so a group may be only a fragment of its pathway.

118. 7-?-hydroxysteroid dehydrogenase
   Cholate c + Nicotinamide adenine dinucleotide => 3?,12?-dihydroxy-7-oxo-5?-cholan-24-oate + H+ + Nicotinamide adenine dinucleotide - reduced  (cytosol)
   Genes: hdhA [b1619]

119. Cinnamate dioxygenase, EC 1.14.12.19
   Trans-Cinnamate + H+ + Nicotinamide adenine dinucleotide - reduced + O2 => Cis-3-(3-carboxyethenyl)-3,5-cyclohexadiene-1,2-diol + Nicotinamide adenine dinucleotide  (cytosol)
   Genes: hcaD [b2542] and hcaE [b2538] and hcaC [b2540] and hcaF [b2539]

120. 2,3-dihydroxycinnamate dehydrogenase, EC 1.3.1.87
   Cis-3-(3-carboxyethenyl)-3,5-cyclohexadiene-1,2-diol + Nicotinamide adenine dinucleotide => 2,3-dihydroxicinnamic acid + H+ + Nicotinamide adenine dinucleotide - reduced  (cytosol)
   Genes: hcaB [b2541]

121. NADPH-dependent curcumin reductase
   Curcumin + H+ + Nicotinamide adenine dinucleotide phosphate - reduced => Dihydrocurcumin + Nicotinamide adenine dinucleotide phosphate  (cytosol)
   Genes: curA [b1449]

122. NADPH-dependent dihydrocurcumin reductase
   Dihydrocurcumin + H+ + Nicotinamide adenine dinucleotide phosphate - reduced => Nicotinamide adenine dinucleotide phosphate + Tetrahydrocurcumin  (cytosol)
   Genes: curA [b1449]

123. Cytidine hydrolase, EC 3.2.2.3, 3.2.2.8
   Cytidine + H2O => Cytosine + D-Ribose  (cytosol)
   Genes: rihB [b2162] or rihA [b0651] or rihC [b0030]

124. 2,3-diaminopropionate amonnia lyase, EC 4.3.1.15
   2,3-diaminopropionate + H2O => 2 Ammonium + Pyruvate  (cytosol)
   Genes: ygeX [b2871]

125. Chito-oligosaccharide mono-deacetylase
   Diacetylchitobiose-6-phosphate + H2O => Acetate + N-monoacetylchitobiose 6'-phosphate  (cytosol)
   Genes: chbG [b1733]

126. Monoacetylchitobiose-6-phosphate hydrolase
   H2O + N-monoacetylchitobiose 6'-phosphate => N-Acetyl-D-glucosamine 6-phosphate + D-Glucosamine  (cytosol)
   Genes: chbF [b1734]

127. Dihydropteridine reductase, EC 1.5.1.34
   6,7-Dihydropteridine + 3 H+ + Nicotinamide adenine dinucleotide phosphate - reduced => Nicotinamide adenine dinucleotide phosphate + 5,6,7,8-tetrahydropteridine  (cytosol)
   Genes: nfsB [b0578]

128. Dihydropteridine reductase (NADH), EC 1.5.1.34
   6,7-Dihydropteridine + 3 H+ + Nicotinamide adenine dinucleotide - reduced => Nicotinamide adenine dinucleotide + 5,6,7,8-tetrahydropteridine  (cytosol)
   Genes: nfsB [b0578]

129. 2,5-diketo-D-gluconate reductase
   2,5-diketo-D-gluconate + H+ + Nicotinamide adenine dinucleotide phosphate - reduced => 2-Dehydro-L-gulonate + Nicotinamide adenine dinucleotide phosphate  (cytosol)
   Genes: dkgA [b3012] or dkgB [b0207]

130. 2-Dehydro-L-gulonate reductase to gluconate (NADH)
   2-Dehydro-L-gulonate + H+ + Nicotinamide adenine dinucleotide - reduced => D-Gluconate + Nicotinamide adenine dinucleotide  (cytosol)
   Genes: ghrB [b3553]

131. 5-keto-D-gluconate 5-reductase
   D-Gluconate + Nicotinamide adenine dinucleotide <=> 5-Dehydro-D-gluconate + H+ + Nicotinamide adenine dinucleotide - reduced  (cytosol)
   Genes: kduD [b2842] or idnO [b4266]

132. 5-dehydro-D-gluconate reductase, EC 1.1.1, 1.1.1.69
   5-Dehydro-D-gluconate + H+ + Nicotinamide adenine dinucleotide phosphate - reduced => D-Gluconate + Nicotinamide adenine dinucleotide phosphate  (cytosol)
   Genes: idnO [b4266]

133. Gluconokinase, EC 2.7.1.12
   ATP + D-Gluconate => 6-Phospho-D-gluconate + ADP + H+  (cytosol)
   Genes: gntK [b3437] or idnK [b4268]

134. Phosphogluconate phosphatase
   6-Phospho-D-gluconate + H2O => D-Gluconate + Phosphate  (cytosol)
   Genes: yieH [b3715] or yqaB [b2690]

135. L-idonate 5-dehydrogenase, EC 1.1.1.264, 1.1.1.366
   5-Dehydro-D-gluconate + H+ + Nicotinamide adenine dinucleotide - reduced <=> L-Idonate + Nicotinamide adenine dinucleotide  (cytosol)
   Genes: idnD [b4267]

136. L-indonate 5-dehydrogenase (NADP), EC 1.1.1.264
   5-Dehydro-D-gluconate + H+ + Nicotinamide adenine dinucleotide phosphate - reduced => L-Idonate + Nicotinamide adenine dinucleotide phosphate  (cytosol)
   Genes: idnD [b4267]

137. 2-Dehydro-L-gulonate reductase to gluconate (NADPH)
   2-Dehydro-L-gulonate + H+ + Nicotinamide adenine dinucleotide phosphate - reduced => D-Gluconate + Nicotinamide adenine dinucleotide phosphate  (cytosol)
   Genes: ghrB [b3553]

138. 2-dehydro-L-gulonate reductase (NADH)
   2-Dehydro-L-gulonate + H+ + Nicotinamide adenine dinucleotide - reduced => L-Idonate + Nicotinamide adenine dinucleotide  (cytosol)
   Genes: ghrB [b3553]

139. 2-dehydro-L-gulonate reductase (NADPH)
   2-Dehydro-L-gulonate + H+ + Nicotinamide adenine dinucleotide phosphate - reduced => L-Idonate + Nicotinamide adenine dinucleotide phosphate  (cytosol)
   Genes: ghrB [b3553]

140. 2,5-diketo-D-gluconate reductase (NADH)
   2,5-diketo-D-gluconate + H+ + Nicotinamide adenine dinucleotide - reduced => 5-Dehydro-D-gluconate + Nicotinamide adenine dinucleotide  (cytosol)
   Genes: ghrB [b3553]

141. 2,5-diketo-D-gluconate reductase (NADPH), EC 1.1.1, 1.1.1.215
   2,5-diketo-D-gluconate + H+ + Nicotinamide adenine dinucleotide phosphate - reduced => 5-Dehydro-D-gluconate + Nicotinamide adenine dinucleotide phosphate  (cytosol)
   Genes: ghrB [b3553]

142. 2,3 dioxo-L-gulonate reductase, EC 1.1.1.130
   2,3-Dioxo-L-gulonate + H+ + Nicotinamide adenine dinucleotide - reduced => 3-Dehydro-L-gulonate + Nicotinamide adenine dinucleotide  (cytosol)
   Genes: yiaK [b3575]

143. 3-keto-L-gulonate kinase, EC 2.7.1.53
   3-Dehydro-L-gulonate + ATP => 3-keto-L-gulonate-6-phosphate + ADP + H+  (cytosol)
   Genes: lyxK [b3580]

144. D(-)-tartrate dehydratase, EC 4.2.1.81
   D-tartrate => H2O + Oxaloacetate  (cytosol)
   Genes: fumB [b4122]

145. D-xylonate dehydratase
   D-Xylonate <=> 2-dehydro-3-deoxy-D-arabinonate + H2O  (cytosol)
   Genes: yagF [b0269] or yjhG [b4297]

146. Erythrose-4-phosphate phosphatase
   D-Erythrose 4-phosphate + H2O => D-erythrose + Phosphate  (cytosol)
   Genes: ybiV [b0822] or hxpA [b2293] or yqaB [b2690] or yigL [b3826] or hxpB [b1727]

147. D-fructose 1-phosphate phosphatase
   D-Fructose 1-phosphate + H2O => D-Fructose + Phosphate  (cytosol)
   Genes: yqaB [b2690] or hxpA [b2293] or ybiV [b0822] or yidA [b3697]

148. L-fucose isomerase, EC 5.3.1.3
   L-Fucose <=> L-fuculose  (cytosol)
   Genes: fucI [b2802]

149. L-fuculokinase, EC 2.7.1.51
   ATP + L-fuculose => ADP + L-Fuculose 1-phosphate + H+  (cytosol)
   Genes: fucK [b2803]

150. Fructose-1-phosphate kinase, EC 2.7.1.56
   ATP + D-Fructose 1-phosphate => ADP + D-Fructose 1,6-bisphosphate + H+  (cytosol)
   Genes: fruK [b2168]

151. Fructoselysine 3-epimerase
   Psicoselysine <=> Fructoselysine  (cytosol)
   Genes: frlC [b4474]

152. Fructoselysine Kinase
   ATP + Fructoselysine => ADP + Fructoselysine Phosphate + H+  (cytosol)
   Genes: frlD [b3374]

153. Glycerol-2-phosphate phosphatase, EC 3.1.3.19
   Glycerol 2-phosphate + H2O => Glycerol + Phosphate  (cytosol)
   Genes: suhB [b2533]

154. Glycerol 2-phosphate phosphatase (periplasmic), EC 3.1.3.19
   Glycerol 2-phosphate + H2O => Glycerol + Phosphate  (periplasm)
   Genes: aphA [b4055] or phoA [b0383]

155. Galactarate dehydratase, EC 4.2.1.42
   D-Galactarate => 5-Dehydro-4-deoxy-D-glucarate + H2O  (cytosol)
   Genes: garD [b3128]

156. 5-dehydro-4-deoxyglucarate aldolase, EC 4.1.2.20
   5-Dehydro-4-deoxy-D-glucarate => 2-Hydroxy-3-oxopropanoate + Pyruvate  (cytosol)
   Genes: garL [b3126]

157. Hydroxypyruvate isomerase, EC 5.3.1.22
   Hydroxypyruvate <=> 2-Hydroxy-3-oxopropanoate  (cytosol)
   Genes: hyi [b0508]

158. Tartronate semialdehyde reductase, EC 1.1.1, 1.1.1.60
   2-Hydroxy-3-oxopropanoate + H+ + Nicotinamide adenine dinucleotide - reduced <=> (R)-Glycerate + Nicotinamide adenine dinucleotide  (cytosol)
   Genes: glxR [b0509] or garR [b3125]

159. L-galactonate oxidoreductase, EC 1.1.1.
   L-Galactonate + Nicotinamide adenine dinucleotide => H+ + Nicotinamide adenine dinucleotide - reduced + D-Tagaturonate  (cytosol)
   Genes: lgoD [b4358]

160. Glucuronate isomerase (D-galacturonate), EC 5.3.1.12
   D-Galacturonate <=> D-Tagaturonate  (cytosol)
   Genes: uxaC [b3092]

161. Tagaturonate reductase, EC 1.1.1.58
   D-Altronate + Nicotinamide adenine dinucleotide <=> H+ + Nicotinamide adenine dinucleotide - reduced + D-Tagaturonate  (cytosol)
   Genes: uxaB [b1521]

162. Galactonate dehydratase, EC 4.2.1.140, 4.2.1.6
   D-Galactonate => 2-Dehydro-3-deoxy-D-galactonate + H2O  (cytosol)
   Genes: dgoD [b4478]

163. 2-dehydro-3-deoxygalactonokinase, EC 2.7.1.178, 2.7.1.58
   2-Dehydro-3-deoxy-D-galactonate + ATP => 2-Dehydro-3-deoxy-D-galactonate 6-phosphate + ADP + H+  (cytosol)
   Genes: dgoK [b3693]

164. Aldose-1-epimerase, EC 5.1.3.3
   Beta D-Galactose => D-Galactose  (periplasm)
   Genes: galM [b0756]

165. A-galactosidase (melibiose), EC 3.2.1.22
   H2O + Melibiose => D-Galactose + D-Glucose  (cytosol)
   Genes: melA [b4119]

166. Galactokinase, EC 2.7.1.6
   ATP + D-Galactose <=> ADP + Alpha-D-Galactose 1-phosphate + H+  (cytosol)
   Genes: galK [b0757]

167. Glucarate dehydratase, EC 4.2.1.40
   D-Glucarate => 5-Dehydro-4-deoxy-D-glucarate + H2O  (cytosol)
   Genes: gudX [b2788] or gudD [b2787]

168. Galactitol-1-phosphate dehydrogenase, EC 1.1.1.251, 1.1.1.
   Galactitol 1-phosphate + Nicotinamide adenine dinucleotide <=> H+ + Nicotinamide adenine dinucleotide - reduced + D-Tagatose 6-phosphate  (cytosol)
   Genes: gatD [b2091]

169. Phosphofructokinase, EC 2.7.1.11, 2.7.1.144, 2.7.1.56
   ATP + D-Tagatose 6-phosphate => ADP + H+ + D-Tagatose 1,6-biphosphate  (cytosol)
   Genes: pfkA [b3916]

170. Hydroxyphenylacetyl-CoA thioesterase
   3,4-dihydroxyphenylacetyl-CoA + H2O => 3-4-Dihydroxyphenylacetate + Coenzyme A + H+  (cytosol)
   Genes: paaI [b1396]

171. 3-phosphohydroxypyruvate phosphatase
   3-Phosphohydroxypyruvate + H2O => Hydroxypyruvate + Phosphate  (cytosol)
   Genes: nudL [b1813]

172. Hydroxypyruvate reductase (NADH), EC 1.1.1.26, 1.1.1.29, 1.1.1.81
   H+ + Hydroxypyruvate + Nicotinamide adenine dinucleotide - reduced => (R)-Glycerate + Nicotinamide adenine dinucleotide  (cytosol)
   Genes: ghrA [b1033] or ghrB [b3553]

173. Hydroxypyruvate reductase (NADPH), EC 1.1.1, 1.1.1.79, 1.1.1.81
   H+ + Hydroxypyruvate + Nicotinamide adenine dinucleotide phosphate - reduced => (R)-Glycerate + Nicotinamide adenine dinucleotide phosphate  (cytosol)
   Genes: ghrA [b1033] or ghrB [b3553]

174. Myo-Inositol:oxygen oxidoreductase, EC 1.13.99.1
   Myo-Inositol + O2 <=> D-Glucuronate + H2O + H+  (cytosol)
   Genes: yhiJ [b3488]

175. Glucuronate isomerase (D-glucuronate), EC 5.3.1.12
   D-Glucuronate <=> D-Fructuronate  (cytosol)
   Genes: uxaC [b3092]

176. Mannonate oxidoreductase, EC 1.1.1.57
   D-Mannonate + Nicotinamide adenine dinucleotide <=> D-Fructuronate + H+ + Nicotinamide adenine dinucleotide - reduced  (cytosol)
   Genes: uxuB [b4323]

177. B-galactosidase, EC 3.2.1.108, 3.2.1.23
   H2O + Lactose => D-Galactose + D-Glucose  (cytosol)
   Genes: lacZ [b0344]

178. B-galactosidase, EC 3.2.1.108, 3.2.1.23
   H2O + Lactose => D-Galactose + D-Glucose  (periplasm)
   Genes: bglX [b2132]

179. Lyxose isomerase, EC 5.3.1.-
   L-Lyxose => L-Xylulose  (cytosol)
   Genes: rhaA [b3903]

180. L-xylulokinase, EC 2.7.1.53
   ATP + L-Xylulose => ADP + H+ + L-Xylulose 5-phosphate  (cytosol)
   Genes: araB [b0063] or lyxK [b3580]

181. Malate decarboxylating oxidoreductase (decarboxylating), EC 1.1.1.83
   D-Malate + Nicotinamide adenine dinucleotide => CO2 + Nicotinamide adenine dinucleotide - reduced + Pyruvate  (cytosol)
   Genes: dmlA [b1800]

182. 2-O-alpha-mannosyl-6-phosphate-D-glycerate hydrolase, EC 3.2.1.170
   H2O + 2(alpha-D-Mannosyl-6-phosphate)-D-glycerate => (R)-Glycerate + D-Mannose 6-phosphate  (cytosol)
   Genes: mngB [b0732]

183. Mannose 6-phosphate phosphatase
   H2O + D-Mannose 6-phosphate => D-Mannose + Phosphate  (cytosol)
   Genes: ybiV [b0822] or hxpB [b1727] or yidA [b3697] or yigL [b3826]

184. Hexokinase (D-mannose:ATP), EC 2.7.1.1, 2.7.1.7
   ATP + D-Mannose => ADP + H+ + D-Mannose 6-phosphate  (cytosol)

185. Phosphomannomutase, EC 5.4.2.8
   D-Mannose 1-phosphate <=> D-Mannose 6-phosphate  (cytosol)
   Genes: cpsG [b2048]

186. 1-O-Methyl-Beta-D-glucuronidase
   H2O + 1-O-methyl-Beta-D-glucuronate => D-Glucuronate + Methanol  (cytosol)
   Genes: uidA [b1617]

187. D-mannonate hydrolyase, EC 4.2.1.8
   D-Mannonate => 2-Dehydro-3-deoxy-D-gluconate + H2O  (cytosol)
   Genes: uxuA [b4322]

188. 2-Oxobutanoate formate lyase, EC 2.3.1, 2.3.1.54
   2-Oxobutanoate + Coenzyme A => Formate + Propanoyl-CoA  (cytosol)
   Genes: (pflA [b0902] and pflB [b0903] and grcA [b2579]) or (pflA [b0902] and pflB [b0903]) or (pflA [b0902] and tdcE [b3114])

189. Formyl-CoA Transferase, EC 2.8.3.16
   Formyl-CoA(4-) + Oxalate <=> Formate + Oxalyl-CoA  (cytosol)
   Genes: frc [b2374]

190. Oxalyl-CoA decarboxylase, EC 4.1.1.8
   H+ + Oxalyl-CoA => CO2 + Formyl-CoA(4-)  (cytosol)
   Genes: oxc [b2373]

191. Phosphoglycolate phosphatase, EC 3.1.3.18
   2-Phosphoglycolate + H2O => Glycolate + Phosphate  (cytosol)
   Genes: gph [b3385]

192. Glycolate oxidase
   Glycolate + Ubiquinone-8 => Glyoxylate + Ubiquinol-8  (cytosol)
   Genes: glcD [b2979] and glcE [b4468] and glcF [b4467]

193. Glycolate oxidase
   Glycolate + Menaquinone 8 => Glyoxylate + Menaquinol 8  (cytosol)
   Genes: glcD [b2979] and glcE [b4468] and glcF [b4467]

194. Glycolate oxidase
   2-Demethylmenaquinone 8 + Glycolate => 2-Demethylmenaquinol 8 + Glyoxylate  (cytosol)
   Genes: glcD [b2979] and glcE [b4468] and glcF [b4467]

195. Phenylhydantoinase
   Phenylhydantoin + H2O => Phenylureidoacetic acid  (cytosol)
   Genes: hyuA [b2873]

196. Phytase (periplasm)
   6 H2O + Myo-Inositol hexakisphosphate => Myo-Inositol + 6 Phosphate  (periplasm)
   Genes: appA [b0980]

197. Propane-1,2-diol:NADP+ 1-oxidoreductase, EC 1.1.1
   H+ + D-Lactaldehyde + Nicotinamide adenine dinucleotide phosphate - reduced => (R)-Propane-1,2-diol + Nicotinamide adenine dinucleotide phosphate  (cytosol)
   Genes: yahK [b0325]

198. Phosphopentomutase 2 (deoxyribose), EC 5.4.2.7
   2-Deoxy-D-ribose 1-phosphate <=> 2-Deoxy-D-ribose 5-phosphate  (cytosol)
   Genes: deoB [b4383]

199. Deoxyribose-phosphate aldolase, EC 4.1.2.4
   2-Deoxy-D-ribose 5-phosphate => Acetaldehyde + Glyceraldehyde 3-phosphate  (cytosol)
   Genes: deoC [b4381]

200. Phenylpropanoate Dioxygenase, EC 1.14.12.19
   H+ + Nicotinamide adenine dinucleotide - reduced + O2 + Phenylpropanoate => Cis-3-(3-carboxyethyl)-3,5-cyclohexadiene-1,2-diol + Nicotinamide adenine dinucleotide  (cytosol)
   Genes: hcaD [b2542] and hcaE [b2538] and hcaC [b2540] and hcaF [b2539]

201. 2,3-dihydroxyphenylpropionate dehydrogenase, EC 1.3.1.87
   Cis-3-(3-carboxyethyl)-3,5-cyclohexadiene-1,2-diol + Nicotinamide adenine dinucleotide => 3-(2,3-Dihydroxyphenyl)propanoate + H+ + Nicotinamide adenine dinucleotide - reduced  (cytosol)
   Genes: hcaB [b2541]

202. Ribose 1-phosphokinase
   ATP + Alpha-D-Ribose 1-phosphate => ADP + H+ + D-Ribose 1,5-bisphosphate  (cytosol)

203. Ribose 5-phosphate phosphatase
   H2O + Alpha-D-Ribose 5-phosphate => Phosphate + D-Ribose  (periplasm)
   Genes: aphA [b4055] or phoA [b0383]

204. L-rhamnonate dehydratase
   L-rhamnonate <=> H2O + 2-dehydro-3-deoxy-L-rhamnonate  (cytosol)
   Genes: rhmD [b2247]

205. L-rhamnose isomerase, EC 5.3.1.14
   L-Rhamnose <=> L-Rhamnulose  (cytosol)
   Genes: rhaA [b3903]

206. Rhamnulokinase, EC 2.7.1.5
   ATP + L-Rhamnulose => ADP + H+ + L-Rhamnulose 1-phosphate  (cytosol)
   Genes: rhaB [b3904]

207. Ribulose-5-Phosphate Phosphatase
   H2O + D-Ribulose 5-phosphate => Phosphate + D-Ribulose  (cytosol)
   Genes: hxpA [b2293]

208. Sulfoquinovosidase
   H2O + 1-(?-D-sulfoquinovosyl)glycerol => Glycerol + Sulphoquinovose  (cytosol)
   Genes: yihQ [b3878]

209. Sulfoquinovose isomerase
   Sulphoquinovose => 6-deoxy-6-sulphofructose  (cytosol)
   Genes: yihS [b3880]

210. 6-deoxy-6-sulfofructose kinase
   ATP + 6-deoxy-6-sulphofructose => ADP + H+ + 6-deoxy-6-sulphofructose 1-phosphate  (cytosol)
   Genes: yihV [b3883]

211. 6-deoxy-6-sulfofructose-1-phosphate aldolase
   6-deoxy-6-sulphofructose 1-phosphate => Dihydroxyacetone phosphate + Sulpholactaldehyde  (cytosol)
   Genes: yihT [b3881]

212. 3-sulfolactaldehyde reductase
   H+ + Nicotinamide adenine dinucleotide - reduced + Sulpholactaldehyde => 2,3-Dihydroxypropane-1-sulfonate + Nicotinamide adenine dinucleotide  (cytosol)
   Genes: yihU [b3882]

213. L(+)-tartrate dehydratase, EC 4.2.1.32
   L-tartrate => H2O + Oxaloacetate  (cytosol)
   Genes: ttdB [b3062] and ttdA [b3061]

214. Taurine dioxygenase, EC 1.14.11.17
   2-Oxoglutarate + O2 + Taurine => Aminoacetaldehyde + CO2 + H+ + Sulfite + Succinate  (cytosol)
   Genes: tauD [b0368]

215. Alpha,alpha-trehalase (periplasm), EC 3.2.1.28
   H2O + Trehalose => 2 D-Glucose  (periplasm)
   Genes: treA [b1197]

216. UDP-N-acetyl-D-galactosamine pyrophosphohydrolase (periplasm), EC 3.6.1.45
   H2O + UDP-N-acetyl-D-galactosamine => N-Acetyl-D-galactosamine 1-phosphate + 2 H+ + UMP  (periplasm)
   Genes: ushA [b0480]

217. N-acetyl-D-galactosamine 1-phosphatase (periplasm), EC 3.1.3.10
   N-Acetyl-D-galactosamine 1-phosphate + H2O => N-Acetyl-D-galactosamine + Phosphate  (periplasm)

218. UDP-N-acetyl-D-glucosamine pyrophosphohydrolase (periplasm), EC 3.6.1.45
   H2O + UDP-N-acetyl-D-glucosamine => N-Acetyl-D-glucosamine 1-phosphate + 2 H+ + UMP  (periplasm)
   Genes: ushA [b0480]

219. N-acetyl-D-glucosamine 1-phosphatase (periplasm), EC 3.1.3.10
   N-Acetyl-D-glucosamine 1-phosphate + H2O => N-Acetyl-D-glucosamine + Phosphate  (periplasm)

220. UDPgalactose pyrophosphohydrolase, EC 3.6.1.45
   H2O + UDPgalactose => Alpha-D-Galactose 1-phosphate + 2 H+ + UMP  (periplasm)
   Genes: ushA [b0480]

221. D-galactose 1-phosphatase, EC 3.1.3.94
   Alpha-D-Galactose 1-phosphate + H2O => D-Galactose + Phosphate  (periplasm)
   Genes: agp [b1002]

222. UDPglucose pyrophosphohydrolase, EC 3.6.1.45, 3.6.1.8, 3.6.1.9
   H2O + UDPglucose => D-Glucose 1-phosphate + 2 H+ + UMP  (periplasm)
   Genes: ushA [b0480]

223. UDP-D-glucuronate pyrophosphohydrolase (periplasm)
   H2O + UDP-D-glucuronate => D-Glucuronate 1-phosphate + 2 H+ + UMP  (periplasm)
   Genes: ushA [b0480]

224. Glucuronate 1-phosphate phosphatase (periplasm)
   D-Glucuronate 1-phosphate + H2O => D-Glucuronate + Phosphate  (periplasm)

225. Ureidoglycolate dehydrogenase, EC 1.1.1.154, 1.1.1.350
   Nicotinamide adenine dinucleotide + (-)-Ureidoglycolate => H+ + Nicotinamide adenine dinucleotide - reduced + Oxalureate  (cytosol)
   Genes: allD [b0517]

226. Uridine hydrolase, EC 3.2.2.3
   H2O + Uridine => D-Ribose + Uracil  (cytosol)
   Genes: rihB [b2162] or rihA [b0651] or rihC [b0030]

227. Xylose isomerase, EC 5.3.1.5
   D-Xylose <=> D-Xylulose  (cytosol)
   Genes: xylA [b3565]

228. Xylulokinase, EC 2.7.1.17
   ATP + D-Xylulose => ADP + H+ + D-Xylulose 5-phosphate  (cytosol)
   Genes: araB [b0063] or xylB [b3564]

229. Gamma-glutamyl-gamma aminobutyric acid dehydrogenase, EC 1.2.1.-
   Gamma-glutamyl-gamma-butyraldehyde + H2O + Nicotinamide adenine dinucleotide phosphate <=> Gamma-glutamyl-gamma aminobutyric acid + 2 H+ + Nicotinamide adenine dinucleotide phosphate - reduced  (cytosol)
   Genes: puuC [b1300]

230. Gamma-glutamyl-gamma-aminobutyric acid hydrolase, EC 3.5.1.94
   Gamma-glutamyl-gamma aminobutyric acid + H2O => 4-Aminobutanoate + L-Glutamate  (cytosol)
   Genes: puuD [b1298]

231. Gamma glutamyl putrescine synthase, EC 6.3.1.11
   ATP + L-Glutamate + Putrescine => ADP + Gamma-glutamyl-putrescine + H+ + Phosphate  (cytosol)
   Genes: puuA [b1297]

232. Gamma glutamyl putrescine oxidase
   Gamma-glutamyl-putrescine + H2O + O2 => Gamma-glutamyl-gamma-butyraldehyde + Hydrogen peroxide + Ammonium  (cytosol)
   Genes: puuB [b1301]

Subsystem: Alternate Carbon Metabolism